One subsystem of Model Exported from COBRA Toolbox (hongzhonglu/yeast_GEM_multi_omics_analysis), a genome-scale metabolic model of Saccharomyces cerevisiae S288C: 70 reactions and 38 genes.

reaction | equation | compartment | EC | gene rule | PMID
3',5'-cyclic-nucleotide phosphodiesterase | 3',5'-cyclic dAMP + H2O -> dAMP + H+ | cytoplasm | - | PDE2 | -
5'-nucleotidase (dAMP) | dAMP + H2O -> 2'-deoxyadenosine + phosphate | cytoplasm | - | YGK1 or YBR242W | -
deoxyadenylate kinase | ATP + dAMP <-> ADP + dADP | cytoplasm | - | FAP7 | -
guanylate kinase (GMP:dATP) | dATP + GMP <-> dADP + GDP | cytoplasm | - | GUK1 | -
nucleoside diphosphate kinase | ATP + dADP -> ADP + dATP | cytoplasm | - | YNK1 | -
dATP deamination | dATP + H+ + H2O -> ammonium + dITP | cytoplasm | - | - | -
nucleoside diphosphate kinase | ATP + dIDP <-> ADP + dITP | cytoplasm | - | YNK1 | -
Inosine triphosphate pyrophosphatase (ITPase) (Inosine triphosphatase) (EC 3.6.1.9) (Hydroxylaminopurine sensitivity protein 1) (Non-canonical purine NTP pyrophosphatase) (Non-standard purine NTP pyrophosphatase) (Nucleoside-triphosphate diphosphatase) (Nucleoside-triphosphate pyrophosphatase) (NTPase) | dATP + H2O -> dAMP + diphosphate + H+ | cytoplasm | - | HAM1 | -
Endopolyphosphatase (EC 3.6.1.10) (Deoxyadenosine triphosphate phosphohydrolase) (dATP phosphohydrolase) (EC 3.6.1.-) (Exopolyphosphatase) (EC 3.6.1.11) (Phosphate metabolism protein 5) | dATP + H2O -> dADP + H+ + phosphate | cytoplasm | - | PPN1 | -
dADP deamination | dADP + H+ + H2O -> ammonium + dIDP | cytoplasm | - | - | -
3',5'-cyclic-nucleotide phosphodiesterase | 3',5'-cyclic IMP + H2O -> H+ + IMP | cytoplasm | - | PDE2 | -
adenylosuccinate synthase | GTP + IMP + L-aspartate -> adenylo-succinate + GDP + 2 H+ + phosphate | cytoplasm | - | ADE12 | -
adenylosuccinate lyase | adenylo-succinate <-> AMP + fumarate | cytoplasm | - | ADE13 | -
IMP dehydrogenase | H2O + IMP + NAD -> H+ + NADH + xanthosine-5-phosphate | cytoplasm | - | IMD2 or IMD3 or IMD4 | -
GMP synthase | ATP + H2O + L-glutamine + xanthosine-5-phosphate -> AMP + diphosphate + GMP + 2 H+ + L-glutamate | cytoplasm | - | GUA1 | -
guanylate kinase | ATP + GMP -> ADP + GDP | cytoplasm | - | GUK1 | -
5'-nucleotidase (GMP) | GMP + H2O -> guanosine + phosphate | cytoplasm | - | PHM8 | -
guanosine kinase | ATP + guanosine -> ADP + GMP + H+ | cytoplasm | - | - | -
5'-nucleotidase (XMP) | H2O + xanthosine-5-phosphate -> phosphate + xanthosine | cytoplasm | - | - | -
inosine monophosphate cyclohydrolase | phosphoribosyl-formamido-carboxamide <-> H2O + IMP | cytoplasm | - | ADE16 or ADE17 | -
3',5'-cyclic-nucleotide phosphodiesterase | 3',5'-cyclic CMP + H2O -> CMP + H+ | cytoplasm | - | PDE2 | -
adenylate cyclase | ATP -> 3',5'-cyclic AMP + diphosphate | cytoplasm | - | CYR1 | -
3',5'-cyclic-nucleotide phosphodiesterase | 3',5'-cyclic AMP + H2O -> AMP + H+ | cytoplasm | - | PDE1 or PDE2 | -
adenylate kinase | AMP + ATP -> 2 ADP | cytoplasm | - | FAP7 or ADK1 | -
ATP adenylyltransferase | ADP + ATP + H+ -> P(1),P(4)-bis(5'-adenosyl) tetraphosphate + phosphate | cytoplasm | - | APA2 | -
nucleoside diphosphatase | ADP + H2O -> AMP + H+ + phosphate | cytoplasm | - | YND1 | -
nucleoside diphosphatase | GDP + H2O -> GMP + H+ + phosphate | cytoplasm | - | YND1 | -
nucleoside diphosphate kinase | ATP + GDP -> ADP + GTP | cytoplasm | - | YNK1 | -
nucleoside triphosphatase | GTP + H2O -> GDP + H+ + phosphate | cytoplasm | - | FUN12 or DNM1 or YND1 | -
phosphoribosylpyrophosphate amidotransferase | H2O + L-glutamine + PRPP -> 5-phosphoribosylamine + diphosphate + L-glutamate | cytoplasm | - | ADE4 | -
phosphoribosylglycinamidine synthetase | 5-phosphoribosylamine + ATP + L-glycine -> 5-phospho-ribosyl-glycineamide + ADP + H+ + phosphate | cytoplasm | - | ADE57 | -
glycinamide ribotide transformylase | 10-formyl-THF + 5-phospho-ribosyl-glycineamide -> 5'-phosphoribosyl-N-formylglycineamide + H+ + THF | cytoplasm | - | ADE8 | -
5'-phosphoribosylformyl glycinamidine synthetase | 5'-phosphoribosyl-N-formylglycineamide + ATP + H2O + L-glutamine -> 5'-phosphoribosyl-N-formylglycineamidine + ADP + H+ + L-glutamate + phosphate | cytoplasm | - | ADE6 | -
phopshoribosylaminoimidazole synthetase | 5'-phosphoribosyl-N-formylglycineamidine + ATP -> 5'-phosphoribosyl-5-aminoimidazole + ADP + H+ + phosphate | cytoplasm | - | ADE57 | -
phosphoribosylaminoimidazole-carboxylase | 5'-phosphoribosyl-5-aminoimidazole + carbon dioxide -> H+ + phosphoribosyl-carboxy-aminoimidazole | cytoplasm | - | ADE2 | -
phosphoribosyl amino imidazolesuccinocarbozamide synthetase | ATP + L-aspartate + phosphoribosyl-carboxy-aminoimidazole -> 5'-phosphoribosyl-4-(N-succinocarboxamide)-5-aminoimidazole + ADP + 2 H+ + phosphate | cytoplasm | - | ADE1 | -
adenylosuccinate lyase (AICAR) | 5'-phosphoribosyl-4-(N-succinocarboxamide)-5-aminoimidazole -> AICAR + fumarate | cytoplasm | - | ADE13 | -
phosphoribosylaminoimidazolecarboxamide formyltransferase | 10-formyl-THF + AICAR <-> phosphoribosyl-formamido-carboxamide + THF | cytoplasm | - | ADE16 or ADE17 | -
ribonucleoside-triphosphate reductase (ATP) | ATP + H+ + TRX1 -> dATP + H2O + TRX1 disulphide | cytoplasm | - | TRX2 | -
ribonucleoside-triphosphate reductase (GTP) | GTP + H+ + TRX1 -> dGTP + H2O + TRX1 disulphide | cytoplasm | - | TRX2 | -
nucleoside-triphosphatase (dGTP) | dGTP + H2O -> dGDP + H+ + phosphate | cytoplasm | - | - | -
deoxyguanylate kinase (dGMP:ATP) | ATP + dGMP <-> ADP + dGDP | cytoplasm | - | GUK1 | -
nucleoside diphosphate kinase | ATP + dGDP -> ADP + dGTP | cytoplasm | - | YNK1 | -
2'-Deoxyguanosine 5'-triphosphate diphosphohydrolase | dGTP + H2O -> dGMP + diphosphate + H+ | cytoplasm | - | HAM1 | -
5'-nucleotidase (dGMP) | dGMP + H2O -> 2'-deoxyguanosine + phosphate | cytoplasm | - | YGK1 or YBR242W | -
nucleoside-diphosphatase (dGDP) | dGDP + H2O -> dGMP + H+ + phosphate | cytoplasm | - | - | -
ribonucleotide reductase | ADP + H+ + TRX1 -> dADP + H2O + TRX1 disulphide | cytoplasm | - | RNR1 or RNR4 or RNR3 or RNR2 | -
ribonucleotide reductase | ADP + H+ + TRX1 -> dADP + H2O + TRX1 disulphide | cytoplasm | - | RNR1 or RNR4 or RNR3 or RNR2 | -
ribonucleotide reductase | GDP + H+ + TRX1 -> dGDP + H2O + TRX1 disulphide | cytoplasm | - | RNR1 or RNR4 or RNR3 or RNR2 | -
ribonucleotide reductase | GDP + H+ + TRX1 -> dGDP + H2O + TRX1 disulphide | cytoplasm | - | RNR1 or RNR4 or RNR3 or RNR2 | -
5'-nucleotidase (AMP) | AMP + H2O -> adenosine + phosphate | cytoplasm | - | - | -
adenosine kinase | adenosine + ATP -> ADP + AMP + H+ | cytoplasm | - | ADO1 | -
adenosine phosphorylase | adenosine + phosphate <-> adenine + alpha-D-ribose 1-phosphate(2-) | cytoplasm | - | PNP1 | -
ATP deamination | ATP + H+ + H2O -> ammonium + ITP | cytoplasm | - | - | -
nucleoside triphosphatase | H2O + ITP -> H+ + IDP + phosphate | cytoplasm | - | YND1 | -
nucleoside diphosphatase | H2O + IDP -> H+ + IMP + phosphate | cytoplasm | - | YND1 | -
nucleoside diphosphate kinase | ATP + IDP -> ADP + ITP | cytoplasm | - | YNK1 | -
ADP deamination | ADP + H+ + H2O -> ammonium + IDP | cytoplasm | - | - | -
insosine kinase | ATP + inosine -> ADP + H+ + IMP | cytoplasm | - | - | -
nucleoside-triphosphate diphosphohydrolase | H2O + ribonucleoside 5'-triphosphate -> diphosphate + H+ + ribonucleoside 5'-phosphate | cytoplasm | - | HAM1 | -
dTTP diphosphohydrolase | dTTP + H2O -> diphosphate + dTMP + H+ | cytoplasm | - | HAM1 | -
Inosine triphosphate pyrophosphatase (ITPase) (Inosine triphosphatase) (EC 3.6.1.9) (Hydroxylaminopurine sensitivity protein 1) (Non-canonical purine NTP pyrophosphatase) (Non-standard purine NTP pyrophosphatase) (Nucleoside-triphosphate diphosphatase) (Nucleoside-triphosphate pyrophosphatase) (NTPase) | H2O + 2'-deoxyribonucleoside 5'-triphosphate <-> diphosphate + H+ + 2'-deoxyribonucleoside 5'-phosphate | cytoplasm | - | HAM1 | -
Polyphosphate phosphohydrolase | H2O + polyphosphate <-> H+ + 2 phosphate | cytoplasm | - | PPX1 or PPN1 | -
alkaline phosphatase | H2O + guanosine 2'-monophosphate -> guanosine + phosphate | cytoplasm | - | - | -
Guanosine 3'-phosphate phosphohydrolase | H2O + 3'-GMP -> guanosine + phosphate | cytoplasm | - | - | -
adenosine 3'-phosphate phosphohydrolase | H2O + 3'-AMP -> adenosine + phosphate | cytoplasm | - | - | -
Triphosphate phosphohydrolase | H2O + triphosphate -> diphosphate + phosphate | cytoplasm | - | PPX1 or PPN1 | -
alkaline phosphatase | adenosine 2'-phosphate + H2O -> adenosine + phosphate | cytoplasm | - | - | -
guanylate cyclase | GTP -> 3',5'-cyclic GMP + diphosphate | cytoplasm | - | CYR1 | -
3',5'-cyclic-nucleotide phosphodiesterase | 3',5'-cyclic GMP + H2O -> GMP + H+ | cytoplasm | - | PDE2 | -

Genes: PDE1, PDE2, ADE6, ADO1, CYR1, FAP7, ADK1, ADE13, ADE12, APA2, GUK1, ADE8, GUA1, IMD2, IMD3, IMD4, ADE16, ADE17, YND1, YNK1, FUN12, DNM1, ADE57, ADE1, ADE2, ADE4, TRX2, RNR1, RNR4, RNR3, RNR2, YGK1, YBR242W, PHM8, HAM1, PPX1, PPN1, PNP1

Subsystem: Purine metabolism